Model Exported from COBRA Toolbox (hongzhonglu/yeast_GEM_multi_omics_analysis): Fatty acid biosynthesis
Organism: Saccharomyces cerevisiae S288C
17 reactions and 10 genes.

1. acetyl-CoA ACP transacylase (r_0099)
   acetyl-CoA + ACP1 <=> acetyl-ACP + coenzyme A  (cytoplasm)
   Genes: ACP1 [YKL192C]

2. acetyl-CoA carboxylase, reaction (r_0109)
   acetyl-CoA + ATP + bicarbonate => ADP + H+ + malonyl-CoA + phosphate  (cytoplasm)
   Genes: BPL1 [YDL141W] and ACC1 [YNR016C]

3. fatty-acyl-CoA synthase (n-C16:0CoA) (r_2140)
   acetyl-CoA + 21 H+ + 7 malonyl-CoA + 14 NADPH => 7 carbon dioxide + 7 coenzyme A + 7 H2O + 14 NADP(+) + palmitoyl-CoA  (cytoplasm)
   Genes: FAS1 [YKL182W] and FAS2 [YPL231W]

4. fatty-acyl-CoA synthase (n-C18:0CoA) (r_2141)
   acetyl-CoA + 24 H+ + 8 malonyl-CoA + 16 NADPH => 8 carbon dioxide + 8 coenzyme A + 8 H2O + 16 NADP(+) + stearoyl-CoA  (cytoplasm)
   Genes: FAS1 [YKL182W] and FAS2 [YPL231W]

5. fatty-acid--CoA ligase (hexadecanoate), ER membrane (r_2196)
   coenzyme A + ATP + palmitate <=> palmitoyl-CoA + AMP + diphosphate  (cytoplasm)
   Genes: FAA4 [YMR246W] or FAA1 [YOR317W]

6. fatty-acid--CoA ligase (hexadecenoate), ER membrane (r_2197)
   coenzyme A + ATP + palmitoleate <=> palmitoleoyl-CoA(4-) + AMP + diphosphate  (cytoplasm)
   Genes: FAA4 [YMR246W] or FAA1 [YOR317W]

7. fatty-acid--CoA ligase (arachidate), cell envelope (r_2209)
   ATP + coenzyme A + arachidate <=> AMP + diphosphate + icosanoyl-CoA  (cytoplasm)
   Genes: FAA3 [YIL009W]

8. fatty-acid--CoA ligase (behenate), cell envelope (r_2210)
   ATP + coenzyme A + behenate <=> AMP + diphosphate + docosanoyl-CoA  (cytoplasm)
   Genes: FAA3 [YIL009W]

9. fatty-acid--CoA ligase (lignoceric acid), cell envelope (r_2211)
   ATP + coenzyme A + lignoceric acid <=> AMP + diphosphate + tetracosanoyl-CoA  (cytoplasm)
   Genes: FAA3 [YIL009W]

10. fatty-acid--CoA ligase (cerotic acid), cell envelope (r_2212)
   ATP + coenzyme A + cerotic acid <=> AMP + diphosphate + hexacosanoyl-CoA  (cytoplasm)
   Genes: FAA3 [YIL009W]

11. fatty-acid--CoA ligase (behenate), ER membrane (r_2213)
   coenzyme A + ATP + behenate <=> docosanoyl-CoA + AMP + diphosphate  (cytoplasm)
   Genes: FAT1 [YBR041W]

12. fatty-acid--CoA ligase (lignoceric acid), ER membrane (r_2214)
   coenzyme A + ATP + lignoceric acid <=> tetracosanoyl-CoA + AMP + diphosphate  (cytoplasm)
   Genes: FAT1 [YBR041W]

13. fatty-acid--CoA ligase (cerotic acid), ER membrane (r_2215)
   coenzyme A + ATP + cerotic acid <=> hexacosanoyl-CoA + AMP + diphosphate  (cytoplasm)
   Genes: FAT1 [YBR041W]

14. fatty-acid--CoA ligase (behenate), lipid particle (r_2216)
   coenzyme A + ATP + behenate <=> diphosphate + AMP + docosanoyl-CoA  (cytoplasm)
   Genes: FAT1 [YBR041W]

15. fatty-acid--CoA ligase (lignoceric acid), lipid particle (r_2217)
   coenzyme A + ATP + lignoceric acid <=> diphosphate + AMP + tetracosanoyl-CoA  (cytoplasm)
   Genes: FAT1 [YBR041W]

16. fatty-acid--CoA ligase (cerotic acid), lipid particle (r_2218)
   coenzyme A + ATP + cerotic acid <=> diphosphate + AMP + hexacosanoyl-CoA  (cytoplasm)
   Genes: FAT1 [YBR041W]

17. long-chain-fatty-acid---CoA ligase (r_4584)
   ATP + coenzyme A + (9Z,12Z)-octadecadienoate => AMP + diphosphate + trans-2,cis-9-octadecadienoyl-CoA  (cytoplasm)
   Genes: FAA1 [YOR317W] or FAA2 [YER015W] or FAA4 [YMR246W] or FAA3 [YIL009W]
   Note: metabolites observed in metabolomics data (PR #156)